Path2Models BMID000000141948: Tetracycline biosynthesis
Organism: Methylovorus sp. (strain SIP3-4)
1 reaction and 4 genes.
The model assigns no subsystems; reactions are grouped by the KEGG pathway of their KEGG reaction, so a group may be only a fragment of its pathway. Arrows are two-way because the pipeline did not curate directions.

1. Acetyl-CoA:carbon-dioxide ligase (ADP-forming) (MNXR358_i), EC 6.4.1.2
   H(+) + malonyl-CoA(5-) + ADP + phosphate ⇌ acetyl-CoA(4-) + ATP + bicarbonate  (intracellular)
   Genes: Msip34_0023 or Msip34_0024 or Msip34_1544 or Msip34_1748